# De Novo Triacylglycerol Biosynthesis TG(a-21:0/20:0/22:0) (PW164246)

Organism: Bos taurus
Category: Metabolic
Propagated by homology from PW039041

## Description
A triglyceride (TG, triacylglycerol, TAG, or triacylglyceride) is an ester derived from glycerol and three fatty acids. Triglycerides are the main constituents of body fat in humans and other animals, as well as vegetable fat. They are also present in the blood to enable the bidirectional transference of adipose fat and blood glucose from the liver, and are a major component of human skin oils. (Wikipedia) De novo biosynthesis of triglycerides is also known as the phosphatidic acid pathway, and it is mainly associated with the liver and adipose tissue. All membrane-localized enzymes are coloured dark green in the image. First, dihydroxyacetone phosphate (or glycerone phosphate) from glycolysis is used by the cytosolic enzyme glycerol-3-phosphate dehydrogenase [NAD(+)] to synthesize sn-glycerol 3-phosphate. Second, the mitochondrial outer membrane enzyme glycerol-3-phosphate acyltransferase esterifies an acyl-group to the sn-1 position of sn-glycerol 3-phosphate to form 1-acyl-sn-glycerol 3-phosphate (lysophosphatidic acid or LPA). The next three steps are localized to the endoplasmic reticulum membrane. The enzyme 1-acyl-sn-glycerol-3-phosphate acyltransferase converts LPA into phosphatidic acid (1,2-diacyl-sn-glycerol 3-phosphate) by esterifying an acyl-group to the sn-2 position of the glycerol backbone. Next, magnesium-dependent phosphatidate phosphatase catalyzes the conversion of phosphatidic acid into diacylglycerol. Last, the enzyme diacylglycerol O-acyltransferase synthesizes triacylglycerol from diacylglycerol and a fatty acyl-CoA.

## Proteins
Glycerol-3-phosphate dehydrogenase [NAD(+)], cytoplasmic (GPD1, Q5EA88)

## Metabolites
Anteisoheneicosanoyl-CoA; Coenzyme A; DG(a-21:0/20:0/0:0); Dihydroxyacetone phosphate; Docosanoyl-CoA; Eicosanoyl-CoA; Glycerol 3-phosphate; Hydrogen Ion; LysoPA(a-21:0/0:0); NAD; NADH; PA(a-21:0/20:0); Phosphate; TG(a-21:0/20:0/22:0); Water

## Reactions among these elements
1. Dihydroxyacetone phosphate + NADH => Glycerol 3-phosphate + NAD; catalysed by Glycerol-3-phosphate dehydrogenase [NAD(+)], cytoplasmic (GPD1)
2. Anteisoheneicosanoyl-CoA + Glycerol 3-phosphate => Coenzyme A + LysoPA(a-21:0/0:0); catalysed by Glycerol-3-phosphate acyltransferase (GNPAT)
3. LysoPA(a-21:0/0:0) + Eicosanoyl-CoA => Coenzyme A + PA(a-21:0/20:0); catalysed by 1-Acyl-sn-glycerol-3-phosphate acyltransferase
4. PA(a-21:0/20:0) + Water => DG(a-21:0/20:0/0:0) + Phosphate; catalysed by Phosphatidate phosphatase
5. DG(a-21:0/20:0/0:0) + Docosanoyl-CoA => TG(a-21:0/20:0/22:0) + Coenzyme A; catalysed by Diacylglycerol O-acyltransferase